Xylene degradation in Streptococcus suis (strain BM407)
Subsystem of Path2Models BMID000000141433, a genome-scale metabolic model of Streptococcus suis (strain BM407). It holds 2 reactions and 3 genes.
The model assigns no subsystems; reactions are grouped by the KEGG pathway of their KEGG reaction, so a group may be only a fragment of its pathway. Arrows are two-way because the pipeline did not curate directions.

reaction | equation | compartment | EC | gene rule | PMID
MNXR353_i: acetaldehyde:NAD+ oxidoreductase (CoA-acetylating) | H(+) + NADH(2-) + acetyl-CoA(4-) <-> CoA + acetaldehyde + NAD(+) | intracellular | 1.2.1.10 | adhE or MetaCyc_GJD0_289_MONOMER | -
MNXR30526_i: 2-Hydroxy-5-methyl-cis,cis-muconate 2-Oxo-5-methyl-cis-muconate isomerase | 2-Hydroxy-5-methyl-cis,cis-muconate <-> 5-methyl-2-oxo-3-hexene-1,6-dioate | intracellular | 5.3.2.- | SSUBM407_RS05565 | -

Genes: adhE, MetaCyc_GJD0_289_MONOMER, SSUBM407_RS05565